NAD and NADP cofactor biosynthesis global in Haemophilus influenzae Rd KW20
Subsystem of Haemophilus_influenzae_Rd_KW20_SEED_model (yw595/SEED), a genome-scale metabolic model of Haemophilus influenzae Rd KW20. It holds 5 reactions and 5 genes.

- H2O + ADPribose → AMP + ribose-5-phosphate in the cytosol. ADPribose ribophosphohydrolase (EC 3.6.1.13), encoded by peg.373.
- ATP + NAD ⇌ NADP + ADP in the cytosol. ATP:NAD+ 2'-phosphotransferase (EC 2.7.1.23), encoded by peg.70.
- ATP + N-Ribosylnicotinamide ⇌ ADP + Nicotinamide ribonucleotide in the cytosol. ATP:N-ribosylnicotinamide 5'-phosphotransferase (EC 2.7.1.22), encoded by peg.731.
- ATP + Nicotinamide ribonucleotide ⇌ NAD + PPi in the cytosol. ATP:nicotinamide-nucleotide adenylyltransferase (EC 2.7.7.18), encoded by peg.731.
- H2O + Nicotinamide ribonucleotide → Phosphate + H+ + N-Ribosylnicotinamide in the cytosol. Nicotinamide ribonucleotide phosphohydrolase (EC 3.1.3.5), encoded by (peg.196) or (peg.466).